# Phenylalanine, tyrosine and tryptophan biosynthesis - Streptococcus pyogenes MGAS10394 (serotype M6)
KEGG pathway spa00400
Organism: Streptococcus pyogenes MGAS10394 (serotype M6) (Prokaryotes > Bacteria > Bacilli > Streptococcus)
Genes are placed on KEGG's reference pathway by orthology. The organism may not use every step.
Class: Metabolism > Amino acid metabolism

Shikimate pathway, phosphoenolpyruvate + erythrose-4P => chorismate (module M00022, complete in this genome):
1) Phosphoenolpyruvate + D-Erythrose 4-phosphate => 2-Dehydro-3-deoxy-D-arabino-heptonate 7-phosphate. Phosphoenolpyruvate + D-Erythrose 4-phosphate + H2O <=> 2-Dehydro-3-deoxy-D-arabino-heptonate 7-phosphate + Orthophosphate (R01826, EC 2.5.1.54). Catalysed by 3-deoxy-7-phosphoheptulonate synthase: M6_Spy1315.
2) 2-Dehydro-3-deoxy-D-arabino-heptonate 7-phosphate => 3-Dehydroquinate. 2-Dehydro-3-deoxy-D-arabino-heptonate 7-phosphate <=> 3-Dehydroquinate + Orthophosphate (R03083, EC 4.2.3.4). Catalysed by 3-dehydroquinate synthase: M6_Spy1316.
3) 3-Dehydroquinate <=> 3-Dehydroshikimate. 3-Dehydroquinate <=> 3-Dehydroshikimate + H2O (R03084, EC 4.2.1.10). Catalysed by 3-dehydroquinate dehydratase I: M6_Spy0641.
4) 3-Dehydroshikimate <=> Shikimate. Shikimate + NADP+ <=> 3-Dehydroshikimate + NADPH + H+ (R02413, EC 1.1.1.25). Catalysed by shikimate dehydrogenase: M6_Spy0475.
5) Shikimate => Shikimate 3-phosphate. ATP + Shikimate <=> ADP + Shikimate 3-phosphate (R02412, EC 2.7.1.71). Catalysed by shikimate kinase: M6_Spy1072.
6) Shikimate 3-phosphate <=> 5-O-(1-Carboxyvinyl)-3-phosphoshikimate. Phosphoenolpyruvate + Shikimate 3-phosphate <=> Orthophosphate + 5-O-(1-Carboxyvinyl)-3-phosphoshikimate (R03460, EC 2.5.1.19). Catalysed by 3-phosphoshikimate 1-carboxyvinyltransferase: M6_Spy1073.
7) 5-O-(1-Carboxyvinyl)-3-phosphoshikimate => Chorismate. 5-O-(1-Carboxyvinyl)-3-phosphoshikimate <=> Chorismate + Orthophosphate (R01714, EC 4.2.3.5). Catalysed by chorismate synthase: M6_Spy0642.

Further reactions:
Chorismate => Anthranilate. Chorismate + Ammonia <=> Anthranilate + Pyruvate + H2O (R00985, EC 4.1.3.27). Catalysed by anthranilate synthase component II: M6_Spy1704.
Chorismate => Anthranilate. Chorismate + L-Glutamine <=> Anthranilate + Pyruvate + L-Glutamate (R00986, EC 4.1.3.27). Catalysed by anthranilate synthase component II: M6_Spy1704.
Chorismate <=> Prephenate (R01715, EC 5.4.99.5). Catalysed by chorismate mutase: M6_Spy0569.

Modules complete in this genome:
Shikimate pathway, phosphoenolpyruvate + erythrose-4P => chorismate (M00022)
